One subsystem of Path2Models BMID000000142341, a genome-scale metabolic model of Escherichia coli OR:K5:H- (strain ABU 83972): 29 reactions and 29 genes.
The model assigns no subsystems; reactions are grouped by the KEGG pathway of their KEGG reaction, so a group may be only a fragment of its pathway. Arrows are two-way because the pipeline did not curate directions.

- H(+) + NADH(2-) + folate <-> dihydrofolate(2-) + NAD(+) in the intracellular. dihydrofolate:NAD+ oxidoreductase (EC 1.5.1.3), encoded by ECABU_c00530. KEGG R02235.
- H(+) + NADH(2-) + dihydrofolate(2-) <-> (6S)-5,6,7,8-tetrahydrofolate + NAD(+) in the intracellular. 5,6,7,8-tetrahydrofolate:NAD+ oxidoreductase (EC 1.5.1.3), encoded by ECABU_c00530 or ECABU_c18020. KEGG R00936.
- 2 H(+) + 2 NADH(2-) + folate <-> (6S)-5,6,7,8-tetrahydrofolate + 2 NAD(+) in the intracellular. 5,6,7,8-tetrahydrofolate:NAD+ oxidoreductase (EC 1.5.1.3), encoded by ECABU_c00530. KEGG R00937.
- H(+) + dihydrofolate(2-) + NADPH <-> NADP(+) + (6S)-5,6,7,8-tetrahydrofolate in the intracellular. 5,6,7,8-tetrahydrofolate:NADP+ oxidoreductase (EC 1.5.1.3), encoded by ECABU_c00530 or ECABU_c18020 or MetaCyc_GI9N_49_MONOMER. KEGG R00939.
- H(+) + NADPH + folate <-> dihydrofolate(2-) + NADP(+) in the intracellular. dihydrofolate:NADP+ oxidoreductase (EC 1.5.1.3), encoded by ECABU_c00530. KEGG R02236.
- H(+) + dihydrofolate(2-) + ADP + phosphate <-> ATP + L-glutamate + 7,8-dihydropteroate in the intracellular. 7,8-dihydropteroate:L-glutamate ligase (ADP-forming) (EC 6.3.2.12, 6.3.2.17), encoded by ECABU_c26480 or MetaCyc_GI9N_2576_MONOMER. KEGG R02237.
- 2-Amino-4-hydroxy-6-hydroxymethyl-7,8-dihydropteridine diphosphate + 4-aminobenzoate <-> diphosphate(3-) + 7,8-dihydropteroate in the intracellular. 2-amino-4-hydroxy-6-hydroxymethyl-7,8-dihydropteridine-diphosphate:4-aminobenzoate 2-amino-4-hydroxydihydropteridine-6-methenyltransferase (EC 2.5.1.15), encoded by ECABU_c35890 or MetaCyc_GI9N_3493_MONOMER. KEGG R03067.
- H2O + 7,8-dihydropteroate <-> 4-aminobenzoate + 2-amino-6-(hydroxymethyl)-7,8-dihydropteridin-4-ol in the intracellular. 2-amino-4-hydroxy-6-hydroxymethyl-7,8-dihydropteridine:4-aminobenzoate 2-amino-4-hydroxydihydropteridine-6-methenyltransferase (EC 2.5.1.15), encoded by ECABU_c35890. KEGG R03066.
- H(+) + 2-Amino-4-hydroxy-6-hydroxymethyl-7,8-dihydropteridine diphosphate + AMP <-> ATP + 2-amino-6-(hydroxymethyl)-7,8-dihydropteridin-4-ol in the intracellular. ATP:2-amino-4-hydroxy-6-hydroxymethyl-7,8-dihydropteridine 6'-pyrophosphotransferase (EC 2.7.6.3), encoded by ECABU_c01570 or MetaCyc_GI9N_151_MONOMER. KEGG R03503.
- 7,8-dihydroneopterin <-> glycolaldehyde + 2-amino-6-(hydroxymethyl)-7,8-dihydropteridin-4-ol in the intracellular. 2-amino-4-hydroxy-6-(D-erythro-1,2,3-trihydroxypropyl)-7,8-dihydropteridine glycolaldehyde-lyase (EC 4.1.2.25), encoded by ECABU_c34770 or MetaCyc_GI9N_3384_MONOMER. KEGG R03504.
- H(+) + pyruvate + 4-aminobenzoate <-> 4-amino-4-deoxychorismate(1-) in the intracellular. 4-amino-4-deoxychorismate pyruvate-lyase (EC 4.1.3.38), encoded by ECABU_c13100 or MetaCyc_GI9N_1283_MONOMER. KEGG R05553.
- chorismate(2-) + L-glutamine zwitterion <-> 4-amino-4-deoxychorismate(1-) + L-glutamate in the intracellular. chorismate:L-glutamine aminotransferase (EC 2.6.1.85), encoded by ECABU_c20710 or ECABU_c37840 or MetaCyc_GI9N_2020_MONOMER or MetaCyc_GI9N_2732_MONOMER or MetaCyc_GI9N_3678_MONOMER. KEGG R01716.
- Tetrahydrofolyl-[Glu](n) + ATP + L-glutamate <-> Tetrahydrofolyl-[Glu](n) + ADP + phosphate in the intracellular. Tetrahydrofolyl-[Glu](n):L-glutamate gamma-ligase (ADP-forming) (EC 6.3.2.17), encoded by ECABU_c26480. KEGG R04241.
- ATP + (6S)-5,6,7,8-tetrahydrofolate + L-glutamate <-> a tetrahydrofolate-glutamate + ADP + phosphate in the intracellular. Tetrahydrofolate:L-glutamate gamma-ligase (ADP-forming) (EC 6.3.2.17), encoded by ECABU_c26480. KEGG R00942.
- H2O + GTP <-> diphosphate(3-) + cyclic pyranopterin monophosphate hydrate in the intracellular. GTP 8,9-lyase (cyclic pyranopterin monophosphate-forming) (EC 4.1.99.18), encoded by ECABU_c08230 or ECABU_c08250. KEGG R09394.
- cyclic pyranopterin monophosphate hydrate + 2 a sulfur acceptor <-> Molybdopterin in the intracellular. R09395, encoded by ECABU_c08260 or ECABU_c08270. KEGG R09395.
- H2O + 7,8-dihydroneopterin 3'-triphosphate(4-) <-> H(+) + diphosphate(3-) + 7,8-dihydroneopterin 3'-phosphate(2-) in the intracellular. R04638 (EC 3.6.1.-, 3.6.1.n4), no gene assigned. KEGG R04638.
- phosphate + 7,8-dihydroneopterin <-> 7,8-dihydroneopterin 3'-phosphate(2-) + H2O in the intracellular. R04621 (EC 3.6.1.-), no gene assigned. KEGG R04621.
- 2 H(+) + 2 NADPH + folate <-> 2 NADP(+) + (6S)-5,6,7,8-tetrahydrofolate in the intracellular. 5,6,7,8-tetrahydrofolate:NADP+ oxidoreductase (EC 1.5.1.3), encoded by ECABU_c00530. KEGG R00940.
- 3 H(+) + 7-cyano-7-deazaguanine + 2 NADPH <-> 7-ammoniomethyl-7-deazaguanine + 2 NADP(+) in the intracellular. 7-aminomethyl-7-carbaguanine:NADP+ oxidoreductase (EC 1.7.1.13), encoded by ECABU_c30630 or MetaCyc_GI9N_2980_MONOMER. KEGG R07605.
- H(+) + H2O + GTP <-> Formamidopyrimidine nucleoside triphosphate in the intracellular. GTP 8,9-hydrolase (EC 3.5.4.16), encoded by ECABU_c24840. KEGG R00428.
- H2O + Formamidopyrimidine nucleoside triphosphate <-> 2 H(+) + formate + triaminopyrimidine triphosphate in the intracellular. formamidopyrimidine nucleoside triphosphate amidohydrolase (EC 3.5.4.16), encoded by ECABU_c24840. KEGG R05046.
- H(+) + triaminopyrimidine triphosphate <-> 2,5-Diamino-6-(5'-triphosphoryl-3',4'-trihydroxy-2'-oxopentyl)- amino-4-oxopyrimidine in the intracellular. 2,5-Diaminopyrimidine nucleoside triphosphate mutase (EC 3.5.4.16), encoded by ECABU_c24840. KEGG R05048.
- H(+) + H2O + 7,8-dihydroneopterin 3'-triphosphate(4-) <-> 2,5-Diamino-6-(5'-triphosphoryl-3',4'-trihydroxy-2'-oxopentyl)- amino-4-oxopyrimidine in the intracellular. 2-Amino-4-hydroxy-6-(erythro-1,2,3-trihydroxypropyl) dihydropteridine triphosphate hydrolase (EC 3.5.4.16), encoded by ECABU_c24840. KEGG R04639.
- H(+) + H2O + 7-cyano-7-deazaguanine + ADP + phosphate <-> NH4(+) + ATP + 7-carboxy-7-deazaguanine in the intracellular. 7-carboxy-7-carbaguanine:ammonia ligase (ADP-forming) (EC 6.3.4.20), encoded by ECABU_c05270. KEGG R09978.
- H(+) + 6-carboxy-5,6,7,8-tetrahydropterin <-> NH4(+) + 7-carboxy-7-deazaguanine in the intracellular. 6-carboxy-5,6,7,8-tetrahydropterin ammonia-lyase (EC 4.3.99.3), encoded by ECABU_c30430. KEGG R10002.
- 3 H2O + 7,8-dihydroneopterin 3'-triphosphate(4-) <-> 2 H(+) + 3 phosphate + 7,8-dihydroneopterin in the intracellular. 2-Amino-4-hydroxy-6-(erythro-1,2,3-trihydroxypropyl) dihydropteridine triphosphate phosphohydrolase (alkaline optimum) (EC 3.1.3.1), encoded by ECABU_c04610. KEGG R04620.
- H(+) + triphosphate(4-) + 6-pyruvoyl-5,6,7,8-tetrahydropterin <-> H(+) + 7,8-dihydroneopterin 3'-triphosphate(4-) in the intracellular. 2-amino-4-hydroxy-6-(erythro-1,2,3-trihydroxypropyl) dihydropteridine triphosphate lyase (EC 4.2.3.12), encoded by ECABU_c30320. KEGG R04286.
- H(+) + H2O + 7,8-dihydroneopterin 3'-triphosphate(4-) <-> 2 H(+) + 6-carboxy-5,6,7,8-tetrahydropterin + triphosphate(4-) + acetaldehyde in the intracellular. 7,8-dihydroneopterin 3'-triphosphate acetaldehyde-lyase (6-carboxy-5,6,7,8-tetrahydropterin and triphosphate-forming) (EC 4.1.2.50), encoded by ECABU_c30320. KEGG R09959.

Genes: ECABU_c00530, ECABU_c18020, MetaCyc_GI9N_49_MONOMER, ECABU_c20710, ECABU_c37840, MetaCyc_GI9N_2020_MONOMER, MetaCyc_GI9N_2732_MONOMER, MetaCyc_GI9N_3678_MONOMER, ECABU_c13100, MetaCyc_GI9N_1283_MONOMER, ECABU_c26480, MetaCyc_GI9N_2576_MONOMER, ECABU_c35890, MetaCyc_GI9N_3493_MONOMER, ECABU_c01570, MetaCyc_GI9N_151_MONOMER, ECABU_c34770, MetaCyc_GI9N_3384_MONOMER, ECABU_c24840, ECABU_c04610, ECABU_c30320, ECABU_c08230, ECABU_c08250, ECABU_c08260, ECABU_c08270, ECABU_c30430, ECABU_c05270, ECABU_c30630, MetaCyc_GI9N_2980_MONOMER

Subsystem: Folate biosynthesis